One subsystem of GECKO model of TFA model of The Consensus Genome-Scale Metabolic Model of Yeast (SchubertP/DeleteriousGenes), a genome-scale metabolic model of Saccharomyces cerevisiae S288C: 20 reactions and 13 genes.

1. 4-amino-4-deoxychorismate synthase, EC 2.6.1.85
   chorismate + L-glutamine + 1.72057 Aminodeoxychorismate synthase => 4-amino-4-deoxychorismate + L-glutamate + flux forward coupling for R_ADCS  (cytoplasm)
   Genes: ABZ1 [YNR033W]

2. 4-aminobenzoate synthase, EC 4.1.3.38
   4-amino-4-deoxychorismate + 3.45319 Aminodeoxychorismate lyase => 4-aminobenzoate + H+ + pyruvate + flux forward coupling for R_ADCL  (cytoplasm)
   Genes: ABZ2 [YMR289W]

3. dihydrofolate synthase, EC 6.3.2.12
   7,8-dihydropteroate + ATP + L-glutamate + 8.65925 Dihydrofolate synthetase => ADP + dihydrofolic acid + H+ + phosphate + flux forward coupling for R_DHFS  (cytoplasm)
   Genes: FOL3 [YMR113W]
   Evidence: PMID 11731153

4. dihydrofolate reductase, EC 1.5.1.3
   dihydrofolic acid + H+ + NADPH + 1.49759 Dihydrofolate reductase => NADP(+) + THF + flux forward coupling for R_DHFR  (cytoplasm)
   Genes: DFR1 [YOR236W]

5. tetrahydrofolate:L-glutamate gamma-ligase (ADP-forming) (iso1), EC 6.3.2.17
   ATP + L-glutamate + THF + 4.96217 Probable folylpolyglutamate synthase => 5,6,7,8-tetrahydrofolyl-L-glutamic acid + ADP + H+ + phosphate  (cytoplasm)
   Genes: RMA1 [YKL132C]
   Evidence: PMID 10799479, 21190580

6. tetrahydrofolate:L-glutamate gamma-ligase (ADP-forming) (iso1) (rev), EC 6.3.2.17
   5,6,7,8-tetrahydrofolyl-L-glutamic acid + ADP + H+ + phosphate + 4.96217 Probable folylpolyglutamate synthase => ATP + L-glutamate + THF  (cytoplasm)
   Genes: RMA1 [YKL132C]
   Evidence: PMID 10799479, 21190580

7. tetrahydrofolate:L-glutamate gamma-ligase (ADP-forming) (iso2), EC 6.3.2.17
   ATP + L-glutamate + THF + 4.74943 Folylpolyglutamate synthase => 5,6,7,8-tetrahydrofolyl-L-glutamic acid + ADP + H+ + phosphate  (cytoplasm)
   Genes: MET7 [YOR241W]
   Evidence: PMID 10799479, 21190580

8. tetrahydrofolate:L-glutamate gamma-ligase (ADP-forming) (iso2) (rev), EC 6.3.2.17
   5,6,7,8-tetrahydrofolyl-L-glutamic acid + ADP + H+ + phosphate + 4.74943 Folylpolyglutamate synthase => ATP + L-glutamate + THF  (cytoplasm)
   Genes: MET7 [YOR241W]
   Evidence: PMID 10799479, 21190580

9. dihydrofolate reductase, EC 1.5.1.3
   dihydrofolic acid [mitochondrion] + H+ [mitochondrion] + NADPH [mitochondrion] + 1.49759 Dihydrofolate reductase [cytoplasm] => NADP(+) [mitochondrion] + THF [mitochondrion] + flux forward coupling for R_DHFRim [cytoplasm]
   Genes: DFR1 [YOR236W]

10. glycine-cleavage system (mitochondrial)
   L-glycine + THF + NAD + 0.0001 glycine cleavage complex H N6-dihydrolipoyl-L-lysine + 0.857649 Glycine cleavage system H protein, mitochondrial + 2.02941 Aminomethyltransferase, mitochondrial + 2.46483 Dihydrolipoyl dehydrogenase, mitochondrial + 10.4463 Glycine dehydrogenase => 5,10-methylenetetrahydrofolate + NADH + ammonium + CO2  (mitochondrion)
   Genes: GCV3 [YAL044C] and GCV1 [YDR019C] and LPD1 [YFL018C] and GCV2 [YMR189W]

11. GTP cyclohydrolase I, EC 3.5.4.16
   GTP + H2O + 1826.07 GTP cyclohydrolase 1 => 7,8-dihydroneopterin 3'-triphosphate + formate + H+ + flux forward coupling for R_GTPCI  (cytoplasm)
   Genes: FOL2 [YGR267C]

12. alkaline phosphatase (dihydroneopterin), EC 3.1.3.1, 3.1.3.54, 3.1.7.6
   7,8-dihydroneopterin 3'-triphosphate + 3 H2O => 7,8-dihydroneopterin + 2 H+ + 3 phosphate  (cytoplasm)

13. dihydroneopterin triphosphate pyrophosphatase, EC 3.6.1.67
   7,8-dihydroneopterin 3'-triphosphate + H2O => 7,8-dihydroneopterin 3'-phosphate + diphosphate + H+  (cytoplasm)

14. dihydroneopterin monophosphate dephosphorylase, EC 3.6.-.-
   7,8-dihydroneopterin 3'-phosphate + H2O => 7,8-dihydroneopterin + phosphate  (cytoplasm)

15. dihydroneopterin aldolase, EC 2.5.1.15, 2.7.6.3, 4.1.2.25
   7,8-dihydroneopterin + 357.471 Folic acid synthesis protein FOL1 [Includes: Dihydroneopterin aldolase => 2-amino-6-(hydroxymethyl)-7,8-dihydropteridin-4-ol + glycolaldehyde  (mitochondrion)
   Genes: FOL1 [YNL256W]

16. 2-amino-4-hydroxy-6-hydroxymethyldihydropteridine diphosphokinase, EC 2.5.1.15, 2.7.6.3, 4.1.2.25
   2-amino-6-(hydroxymethyl)-7,8-dihydropteridin-4-ol + ATP + 24.9919 Folic acid synthesis protein FOL1 [Includes: Dihydroneopterin aldolase => (2-amino-4-hydroxy-7,8-dihydropteridin-6-yl)methyl trihydrogen diphosphate + AMP + H+  (mitochondrion)
   Genes: FOL1 [YNL256W]

17. dihydropteroate synthase, EC 2.5.1.15, 2.7.6.3, 4.1.2.25
   (2-amino-4-hydroxy-7,8-dihydropteridin-6-yl)methyl trihydrogen diphosphate + 4-aminobenzoate + 15.5823 Folic acid synthesis protein FOL1 [Includes: Dihydroneopterin aldolase => 7,8-dihydropteroate + diphosphate  (mitochondrion)
   Genes: FOL1 [YNL256W]

18. dihydropteroate synthase, EC 2.5.1.15, 2.7.6.3, 4.1.2.25
   2-amino-6-(hydroxymethyl)-7,8-dihydropteridin-4-ol + 4-aminobenzoate + 357.471 Folic acid synthesis protein FOL1 [Includes: Dihydroneopterin aldolase => 7,8-dihydropteroate + H2O  (mitochondrion)
   Genes: FOL1 [YNL256W]

19. 4a-hydroxytetrahydrobiopterin hydro-lyase, EC 4.2.1.96
   4a-Hydroxytetrahydrobiopterin [mitochondrion] + 2.75344 Putative pterin-4-alpha-carbinolamine dehydratase [mitochondrion] => H2O [mitochondrion] + Dihydrobiopterin [mitochondrion] + flux forward coupling for R_r_4189 [cytoplasm]
   Genes: MCO14 [YHL018W]

20. 4a-hydroxytetrahydrobiopterin hydro-lyase (rev), EC 4.2.1.96
   H2O [mitochondrion] + Dihydrobiopterin [mitochondrion] + 2.75344 Putative pterin-4-alpha-carbinolamine dehydratase [mitochondrion] => 4a-Hydroxytetrahydrobiopterin [mitochondrion] + flux reverse coupling for R_r_4189 [cytoplasm]
   Genes: MCO14 [YHL018W]

Subsystem: Folate biosynthesis